Transport, extracellular in Streptococcus agalactiae CCUG 29376 (part 1 of 3)
Subsystem of AGORA2 Streptococcus agalactiae CCUG 29376, a genome-scale metabolic model of Streptococcus agalactiae CCUG 29376, version 2.01. It holds 464 reactions and 132 genes.

1. Glucuronate transport in via proton symport (in),1-hydroxy S-ibuprofen-glucuronide (1HIBUPGLU_St2)
   1-hydroxy S-ibuprofen-glucuronide [extracellular space] + H+ [extracellular space] → 1-hydroxy S-ibuprofen-glucuronide [cytosol] + H+ [cytosol]

2. beta-glucuronidase reaction product export,1-hydroxy S-ibuprofen (1HIBUP_Ste)
   1-hydroxy S-ibuprofen [cytosol] → 1-hydroxy S-ibuprofen [extracellular space]

3. Glucuronate transport in via proton symport 1-OH-midazolam-glucuronide (1HMDGLUCt2)
   1-OH-midazolam-glucuronide [extracellular space] + H+ [extracellular space] → 1-OH-midazolam-glucuronide [cytosol] + H+ [cytosol]

4. beta-glucuronidase reaction product export 1-OH-midazolam (1OHMDZte)
   1-OH-midazolam [cytosol] → 1-OH-midazolam [extracellular space]

5. Glucuronate transport in via proton symport 2-hydroxy-atorvastatin-acyl-glucuronide (2HATVACIDGLUCt2)
   2-hydroxy-atorvastatin-acyl-glucuronide [extracellular space] + H+ [extracellular space] → 2-hydroxy-atorvastatin-acyl-glucuronide [cytosol] + H+ [cytosol]

6. beta-glucuronidase reaction product export 2-hydroxy-atorvastatin-acid / ortho-hydroxy-atorvastatin acid (2HATVACIDte)
   2-hydroxy-atorvastatin-acid / ortho-hydroxy-atorvastatin acid [cytosol] → 2-hydroxy-atorvastatin-acid / ortho-hydroxy-atorvastatin acid [extracellular space]

7. Glucuronate transport in via proton symport 2-hydroxy-atorvastatin-lactone-glucuronide (2HATVLACGLUCt2)
   2-hydroxy-atorvastatin-lactone-glucuronide [extracellular space] + H+ [extracellular space] → 2-hydroxy-atorvastatin-lactone-glucuronide [cytosol] + H+ [cytosol]

8. beta-glucuronidase reaction product export 2-hydroxy-atorvastatin-lactone / ortho-hydroxy-atorvastatin lactone (2HATVLACte)
   2-hydroxy-atorvastatin-lactone / ortho-hydroxy-atorvastatin lactone [cytosol] → 2-hydroxy-atorvastatin-lactone / ortho-hydroxy-atorvastatin lactone [extracellular space]

9. Glucuronate transport in via proton symport (in),2-hydroxy S-ibuprofen-glucuronide (2HIBUPGLU_St2)
   2-hydroxy S-ibuprofen-glucuronide [extracellular space] + H+ [extracellular space] → 2-hydroxy S-ibuprofen-glucuronide [cytosol] + H+ [cytosol]

10. beta-glucuronidase reaction product export,2-hydroxy-S-ibuprofen (2HIBUP_Ste)
   2-hydroxy-S-ibuprofen [cytosol] → 2-hydroxy-S-ibuprofen [extracellular space]

11. Glucuronate transport in via proton symport 2-Hydroxy Carbamazepine Glucuronide (2OH_CBZ_GLCt2)
   2-Hydroxy Carbamazepine Glucuronide [extracellular space] + H+ [extracellular space] → 2-Hydroxy Carbamazepine Glucuronide [cytosol] + H+ [cytosol]

12. beta-glucuronidase reaction product export 2-Hydroxycarbamazepine (2OH_CBZte)
   2-Hydroxycarbamazepine [cytosol] → 2-Hydroxycarbamazepine [extracellular space]

13. Glucuronate transport in via proton symport 2-Hydroxymetronidazole Glucuronide (2OH_MTZ_GLCt2)
   2-Hydroxymetronidazole Glucuronide [extracellular space] + H+ [extracellular space] → 2-Hydroxymetronidazole Glucuronide [cytosol] + H+ [cytosol]

14. beta-glucuronidase reaction product export 2-Hydroxymetronidazole (2OH_MTZte)
   2-Hydroxymetronidazole [cytosol] → 2-Hydroxymetronidazole [extracellular space]

15. Glucuronate transport in via proton symport (in),3-hydroxy S-ibuprofen-glucuronide (3HIBUPGLU_St2)
   3-hydroxy S-ibuprofen-glucuronide [extracellular space] + H+ [extracellular space] → 3-hydroxy S-ibuprofen-glucuronide [cytosol] + H+ [cytosol]

16. beta-glucuronidase reaction product export,3-hydroxy S-ibuprofen (3HIBUP_Ste)
   3-hydroxy S-ibuprofen [cytosol] → 3-hydroxy S-ibuprofen [extracellular space]

17. beta-glucuronidase reaction product export 3-methoxy-acetaminophen (3MEACMPte)
   3-methoxy-acetaminophen [cytosol] → 3-methoxy-acetaminophen [extracellular space]

18. Glucuronate transport in via proton symport 3-Hydroxy Carbamazepine Glucuronide (3OH_CBZ_GLCt2)
   3-Hydroxy Carbamazepine Glucuronide [extracellular space] + H+ [extracellular space] → 3-Hydroxy Carbamazepine Glucuronide [cytosol] + H+ [cytosol]

19. beta-glucuronidase reaction product export 3-Hydroxycarbamazepine (3OH_CBZte)
   3-Hydroxycarbamazepine [cytosol] → 3-Hydroxycarbamazepine [extracellular space]

20. Glucuronate transport in via proton symport 3-Hydroxydesloratadine Glucuronide (3OH_DLOR_GLCt2)
   3-Hydroxydesloratadine Glucuronide [extracellular space] + H+ [extracellular space] → 3-Hydroxydesloratadine Glucuronide [cytosol] + H+ [cytosol]

21. beta-glucuronidase reaction product export 3-Hydroxydesloratadine (3OH_DLORte)
   3-Hydroxydesloratadine [cytosol] → 3-Hydroxydesloratadine [extracellular space]

22. Glucuronate transport in via proton symport 3-Hydroxy N-Desethylamiodarone Glucuronide (3-Hydroxy_MDEA_Glc) (M15) (3OH_MDEA_GLCt2)
   3-Hydroxy N-Desethylamiodarone Glucuronide (3-Hydroxy_MDEA_Glc) (M15) [extracellular space] + H+ [extracellular space] → 3-Hydroxy N-Desethylamiodarone Glucuronide (3-Hydroxy_MDEA_Glc) (M15) [cytosol] + H+ [cytosol]

23. beta-glucuronidase reaction product export 3-Hydroxy N-Desethylamiodarone (3-Hydroxy_MDEA) (M8) (3OH_MDEAte)
   3-Hydroxy N-Desethylamiodarone (3-Hydroxy_MDEA) (M8) [cytosol] → 3-Hydroxy N-Desethylamiodarone (3-Hydroxy_MDEA) (M8) [extracellular space]

24. Glucuronate transport in via proton symport 3-Hydroxymorphinan O-Glucuronide (3OH_MXN_GLCt2)
   3-Hydroxymorphinan O-Glucuronide [extracellular space] + H+ [extracellular space] → 3-Hydroxymorphinan O-Glucuronide [cytosol] + H+ [cytosol]

25. beta-glucuronidase reaction product export 3-Hydroxymorphinan (3OH_MXNte)
   3-Hydroxymorphinan [cytosol] → 3-Hydroxymorphinan [extracellular space]

26. Glucuronate transport in via proton symport 4-Dehydroxytempol 1-O-Glucuronide (4DH_TPNO_1GLCt2)
   4-Dehydroxytempol 1-O-Glucuronide [extracellular space] + H+ [extracellular space] → 4-Dehydroxytempol 1-O-Glucuronide [cytosol] + H+ [cytosol]

27. beta-glucuronidase reaction product export 4-Dehydroxytempol (4DH_TPNOte)
   4-Dehydroxytempol [cytosol] → 4-Dehydroxytempol [extracellular space]

28. Glucuronate transport in via proton symport 4-OH-midazolam-glucuronide (4HMDGLUCt2)
   4-OH-midazolam-glucuronide [extracellular space] + H+ [extracellular space] → 4-OH-midazolam-glucuronide [cytosol] + H+ [cytosol]

29. beta-glucuronidase reaction product export 4-OH-midazolam (4OHMDZte)
   4-OH-midazolam [cytosol] → 4-OH-midazolam [extracellular space]

30. Glucuronate transport in via proton symport 4-Hydroxydiclofenac Glucuronide (4OH_DCF_GLCt2)
   4-Hydroxydiclofenac Glucuronide [extracellular space] + H+ [extracellular space] → 4-Hydroxydiclofenac Glucuronide [cytosol] + H+ [cytosol]

31. beta-glucuronidase reaction product export 4-Hydroxydiclofenac (4OH_DCFte)
   4-Hydroxydiclofenac [cytosol] → 4-Hydroxydiclofenac [extracellular space]

32. Glucuronate transport in via proton symport 4-Hydroxybenzyl Ketoprofen Glucuronide (4OH_KP_GLCt2)
   4-Hydroxybenzyl Ketoprofen Glucuronide [extracellular space] + H+ [extracellular space] → 4-Hydroxybenzyl Ketoprofen Glucuronide [cytosol] + H+ [cytosol]

33. beta-glucuronidase reaction product export 4-Hydroxybenzyl Ketoprofen (4OH_KPte)
   4-Hydroxybenzyl Ketoprofen [cytosol] → 4-Hydroxybenzyl Ketoprofen [extracellular space]

34. Glucuronate transport in via proton symport 4-Hydroxy Levamisole Glucuronide (4OH_LEVOLE_GLCt2)
   4-Hydroxy Levamisole Glucuronide [extracellular space] + H+ [extracellular space] → 4-Hydroxy Levamisole Glucuronide [cytosol] + H+ [cytosol]

35. beta-glucuronidase reaction product export 4-Hydroxy Levamisole (M1) (4OH_LEVOLEte)
   4-Hydroxy Levamisole (M1) [cytosol] → 4-Hydroxy Levamisole (M1) [extracellular space]

36. Glucuronate transport in via proton symport 4-Hydroxymethamphetamine Glucuronide (4OH_METH_GLCt2)
   4-Hydroxymethamphetamine Glucuronide [extracellular space] + H+ [extracellular space] → 4-Hydroxymethamphetamine Glucuronide [cytosol] + H+ [cytosol]

37. beta-glucuronidase reaction product export 4-Hydroxymethamphetamine (4OH_METHte)
   4-Hydroxymethamphetamine [cytosol] → 4-Hydroxymethamphetamine [extracellular space]

38. Glucuronate transport in via proton symport 4-Hydroxypropranolol Glucuronide (4OH_PROPL_GLCt2)
   4-Hydroxypropranolol Glucuronide [extracellular space] + H+ [extracellular space] → 4-Hydroxypropranolol Glucuronide [cytosol] + H+ [cytosol]

39. beta-glucuronidase reaction product export 4-Hydroxypropanolol (4OH_PROPLte)
   4-Hydroxypropanolol [cytosol] → 4-Hydroxypropanolol [extracellular space]

40. Glucuronate transport in via proton symport 4-Hydroxy Triazolam Glucuronide (4OH_TRZ_GLCt2)
   4-Hydroxy Triazolam Glucuronide [extracellular space] + H+ [extracellular space] → 4-Hydroxy Triazolam Glucuronide [cytosol] + H+ [cytosol]

41. beta-glucuronidase reaction product export 4-Hydroxytriazolam (4OH_TRZte)
   4-Hydroxytriazolam [cytosol] → 4-Hydroxytriazolam [extracellular space]

42. Glucuronate transport in via proton symport 4-Hydroxyvoriconazole Glucuronide (4OH_VCZ_GLCt2)
   4-Hydroxyvoriconazole Glucuronide [extracellular space] + H+ [extracellular space] → 4-Hydroxyvoriconazole Glucuronide [cytosol] + H+ [cytosol]

43. beta-glucuronidase reaction product export 4-Hydroxyvoriconazole (4OH_VCZte)
   4-Hydroxyvoriconazole [cytosol] → 4-Hydroxyvoriconazole [extracellular space]

44. Glucuronate transport in via proton symport 5-hydroxy-fluvastatin-glucuronide (5OHFVSGLUt2)
   5-hydroxy-fluvastatin-glucuronide [extracellular space] + H+ [extracellular space] → 5-hydroxy-fluvastatin-glucuronide [cytosol] + H+ [cytosol]

45. beta-glucuronidase reaction product export 5-hydroxy-fluvastatin (5OHFVSte)
   5-hydroxy-fluvastatin [cytosol] → 5-hydroxy-fluvastatin [extracellular space]

46. Glucuronate transport in via proton symport 5-Hydroxy-Sulfapyridine-O-Glucuronide (5OH_SULFP_GLCt2)
   5-Hydroxy-Sulfapyridine-O-Glucuronide [extracellular space] + H+ [extracellular space] → 5-Hydroxy-Sulfapyridine-O-Glucuronide [cytosol] + H+ [cytosol]

47. beta-glucuronidase reaction product export 5-Hydroxy-Sulfapyridine (5OH_SULFPte)
   5-Hydroxy-Sulfapyridine [cytosol] → 5-Hydroxy-Sulfapyridine [extracellular space]

48. Glucuronate transport in via proton symport 6-beta-OH-gliclazide-glucuronide (6BHGLZGLCt2)
   6-beta-OH-gliclazide-glucuronide [extracellular space] + H+ [extracellular space] → 6-beta-OH-gliclazide-glucuronide [cytosol] + H+ [cytosol]

49. beta-glucuronidase reaction product export 6-beta-OH-gliclazide (6BHGLZte)
   6-beta-OH-gliclazide [cytosol] → 6-beta-OH-gliclazide [extracellular space]

50. Glucuronate transport in via proton symport 6-hydroxy-fluvastatin-glucuronide (6OHFVSGLUt2)
   6-hydroxy-fluvastatin-glucuronide [extracellular space] + H+ [extracellular space] → 6-hydroxy-fluvastatin-glucuronide [cytosol] + H+ [cytosol]

51. beta-glucuronidase reaction product export 6-hydroxy-fluvastatin (6OHFVSte)
   6-hydroxy-fluvastatin [cytosol] → 6-hydroxy-fluvastatin [extracellular space]

52. Glucuronate transport in via proton symport (in),7-beta-OH-gliclazide-glucuronide (7BHGLZGLCt2)
   7-beta-OH-gliclazide-glucuronide [extracellular space] + H+ [extracellular space] → 7-beta-OH-gliclazide-glucuronide [cytosol] + H+ [cytosol]

53. beta-glucuronidase reaction product export,7-beta-OH-gliclazide (7BHGLZte)
   7-beta-OH-gliclazide [cytosol] → 7-beta-OH-gliclazide [extracellular space]

54. Glucuronate transport in via proton symport 7-hydroxy-Efavirenz Glucuronide (7OH_EFV_GLCt2)
   7-hydroxy-Efavirenz Glucuronide [extracellular space] + H+ [extracellular space] → 7-hydroxy-Efavirenz Glucuronide [cytosol] + H+ [cytosol]

55. beta-glucuronidase reaction product export 7-hydroxy-Efavirenz (7OH_EFVte)
   7-hydroxy-Efavirenz [cytosol] → 7-hydroxy-Efavirenz [extracellular space]

56. Glucuronate transport in via proton symport 8 14-Dihydroxyefavirenz Glucuronide (814DIOH_EFV_GLCt2)
   8,14-Dihydroxyefavirenz Glucuronide [extracellular space] + H+ [extracellular space] → 8,14-Dihydroxyefavirenz Glucuronide [cytosol] + H+ [cytosol]

57. beta-glucuronidase reaction product export 8 14-Dihydroxyefavirenz (814DIOH_EFVte)
   8,14-Dihydroxyefavirenz [cytosol] → 8,14-Dihydroxyefavirenz [extracellular space]

58. Glucuronate transport in via proton symport 8-hydroxy-Efavirenz Glucuronide (8OH_EFV_GLCt2)
   8-hydroxy-Efavirenz Glucuronide [extracellular space] + H+ [extracellular space] → 8-hydroxy-Efavirenz Glucuronide [cytosol] + H+ [cytosol]

59. beta-glucuronidase reaction product export 8-hydroxy-Efavirenz (8OH_EFVte)
   8-hydroxy-Efavirenz [cytosol] → 8-hydroxy-Efavirenz [extracellular space]

60. Acetaldehyde Reversible Transport (ACALDt)
   Acetaldehyde [extracellular space] ⇌ Acetaldehyde [cytosol]

61. N-acetylglucosamine transport via proton symport irreversible (ACGAMt2)
   N-acetyl-D-glucosamine [extracellular space] + H+ [extracellular space] → N-acetyl-D-glucosamine [cytosol] + H+ [cytosol]

62. N-Acetyl-D-glucosamine transport via PEP:Pyr PTS (ACGApts), EC 2.7.1.69
   N-acetyl-D-glucosamine [extracellular space] + Phosphoenolpyruvate [cytosol] → N-acetyl-D-glucosamine 6-phosphate(2-) [cytosol] + Pyruvate [cytosol]
   Genes: SAG0055_RS119595 and unknown genes

63. Glucuronate transport in via proton symport Acetaminophen glucuronide (ACMPGLUt2)
   Acetaminophen glucuronide [extracellular space] + H+ [extracellular space] → Acetaminophen glucuronide [cytosol] + H+ [cytosol]

64. Glucuronate transport in via proton symport Acetaminophen Glucuronide (ACMP_GLCt2)
   Acetaminophen Glucuronide [extracellular space] + H+ [extracellular space] → Acetaminophen Glucuronide [cytosol] + H+ [cytosol]

65. beta-glucuronidase reaction product export Acetaminophen (ACMPte)
   acetaminophen/ paracetamol [cytosol] → acetaminophen/ paracetamol [extracellular space]

66. N-acetylneuraminic acid uptake via ABC transporter (ACNAMabc)
   N-acetylneuraminate [extracellular space] + ATP [cytosol] + H2O [cytosol] → N-acetylneuraminate [cytosol] + ADP [cytosol] + H+ [cytosol] + phosphate [cytosol]

67. R acetoin diffusion (ACTNdiff)
   (R)-Acetoin [extracellular space] ⇌ (R)-Acetoin [cytosol]

68. Glucuronate transport in via proton symport Acetyl 4-Aminobenzoylglycine Glucuronide (AC_AMN_B_GLY_GLCt2)
   Acetyl 4-Aminobenzoylglycine Glucuronide [extracellular space] + H+ [extracellular space] → Acetyl 4-Aminobenzoylglycine Glucuronide [cytosol] + H+ [cytosol]

69. beta-glucuronidase reaction product export Acetyl 4-Aminobenzoylglycine (AC_AMN_B_GLYte)
   Acetyl 4-Aminobenzoylglycine [cytosol] → Acetyl 4-Aminobenzoylglycine [extracellular space]

70. acetate transporter (ACtr)
   Acetate [extracellular space] ⇌ Acetate [cytosol]

71. Adenosylcobalamin transport via ABC system (ADOCBLabc)
   Adenosylcobalamin [extracellular space] + ATP [cytosol] + H2O [cytosol] → Adenosylcobalamin [cytosol] + ADP [cytosol] + H+ [cytosol] + phosphate [cytosol]
   Genes: 1105255.3.1026_58.peg

72. L-alanyl-L-aspartate transport via ABC system (ALAASPabc)
   L-alanyl-L-aspartate [extracellular space] + ATP [cytosol] + H2O [cytosol] → ADP [cytosol] + L-alanyl-L-aspartate [cytosol] + H+ [cytosol] + phosphate [cytosol]
   Genes: SAG0055_RS114735 or (SAG0055_RS114725 or SAG0055_RS120795) or (SAG0055_RS120800 or SAG0055_RS114730) or (SAG0055_RS114715 or SAG0055_RS117835)

73. L-alanyl-L-glutamine transport via ABC system (ALAGLNabc)
   L-alanyl-L-glutamine [extracellular space] + ATP [cytosol] + H2O [cytosol] → ADP [cytosol] + L-alanyl-L-glutamine [cytosol] + H+ [cytosol] + phosphate [cytosol]
   Genes: SAG0055_RS114735 or (SAG0055_RS120795 or SAG0055_RS114725) or (SAG0055_RS114730 or SAG0055_RS120800) or (SAG0055_RS117835 or SAG0055_RS114715)

74. L-alanyl-L-glutamate transport via ABC system (ALAGLUabc)
   L-alanyl-L-glutamate [extracellular space] + ATP [cytosol] + H2O [cytosol] → ADP [cytosol] + L-alanyl-L-glutamate [cytosol] + H+ [cytosol] + phosphate [cytosol]
   Genes: SAG0055_RS114735 or (SAG0055_RS120795 or SAG0055_RS114725) or (SAG0055_RS120800 or SAG0055_RS114730) or (SAG0055_RS114715 or SAG0055_RS117835)

75. L-alanylglycine transport via ABC system (ALAGLYabc)
   L-alanylglycine [extracellular space] + ATP [cytosol] + H2O [cytosol] → ADP [cytosol] + L-alanylglycine [cytosol] + H+ [cytosol] + phosphate [cytosol]
   Genes: SAG0055_RS114735 or (SAG0055_RS114725 or SAG0055_RS120795) or (SAG0055_RS114730 or SAG0055_RS120800) or (SAG0055_RS117835 or SAG0055_RS114715)

76. L-alanyl-L-histidine transport via ABC system (ALAHISabc)
   L-alanyl-L-histidine [extracellular space] + ATP [cytosol] + H2O [cytosol] → ADP [cytosol] + L-alanyl-L-histidine [cytosol] + H+ [cytosol] + phosphate [cytosol]
   Genes: SAG0055_RS114735 or (SAG0055_RS114725 or SAG0055_RS120795) or (SAG0055_RS120800 or SAG0055_RS114730) or (SAG0055_RS114715 or SAG0055_RS117835)

77. L-alanyl-L-leucine transport via ABC system (ALALEUabc)
   L-alanyl-L-leucine [extracellular space] + ATP [cytosol] + H2O [cytosol] → ADP [cytosol] + L-alanyl-L-leucine [cytosol] + H+ [cytosol] + phosphate [cytosol]
   Genes: SAG0055_RS114735 or (SAG0055_RS120795 or SAG0055_RS114725) or (SAG0055_RS120800 or SAG0055_RS114730) or (SAG0055_RS114715 or SAG0055_RS117835)

78. L-alanyl-L-threonine transport via ABC system (ALATHRabc)
   L-alanyl-L-threonine [extracellular space] + ATP [cytosol] + H2O [cytosol] → ADP [cytosol] + L-alanyl-L-threonine [cytosol] + H+ [cytosol] + phosphate [cytosol]
   Genes: SAG0055_RS114735 or (SAG0055_RS120795 or SAG0055_RS114725) or (SAG0055_RS120800 or SAG0055_RS114730) or (SAG0055_RS114715 or SAG0055_RS117835)

79. L-Alanine Reversible Transport via Proton Symport (ALAt2r)
   L-alanine [extracellular space] + H+ [extracellular space] ⇌ L-alanine [cytosol] + H+ [cytosol]

80. Glucuronate transport in via proton symport 4-Hydroxyalprazolam Glucuronide (ALPZ_4OH_GLCt2)
   4-Hydroxyalprazolam Glucuronide [extracellular space] + H+ [extracellular space] → 4-Hydroxyalprazolam Glucuronide [cytosol] + H+ [cytosol]

81. beta-glucuronidase reaction product export 4-Hydroxyalprazolam (ALPZ_4OHte)
   4-Hydroxyalprazolam [cytosol] → 4-Hydroxyalprazolam [extracellular space]

82. Glucuronate transport in via proton symport Alpha-Hydroxyalprazolam Glucuronide (ALPZ_AOH_GLCt2)
   Alpha-Hydroxyalprazolam Glucuronide [extracellular space] + H+ [extracellular space] → Alpha-Hydroxyalprazolam Glucuronide [cytosol] + H+ [cytosol]

83. beta-glucuronidase reaction product export Alpha-Hydroxyalprazolam (ALPZ_AOHte)
   Alpha-Hydroxyalprazolam [cytosol] → Alpha-Hydroxyalprazolam [extracellular space]

84. Glucuronate transport in via proton symport Desmethylalfentanil Glucuronide (AM14 Glucuronide) (AM14_GLCt2)
   Desmethylalfentanil Glucuronide (AM14 Glucuronide) [extracellular space] + H+ [extracellular space] → Desmethylalfentanil Glucuronide (AM14 Glucuronide) [cytosol] + H+ [cytosol]

85. beta-glucuronidase reaction product export Desmethylalfentanil (AM14) (AM14te)
   Desmethylalfentanil (AM14) [cytosol] → Desmethylalfentanil (AM14) [extracellular space]

86. beta-glucuronidase reaction product export AM1c (cyclosporine) (AM1CCSte)
   AM1c (cyclosporine) [cytosol] → AM1c (cyclosporine) [extracellular space]

87. Glucuronate transport in via proton symport AM1c-glucuronide (cyclosporine) (AM1CGLCt2)
   AM1c-glucuronide (cyclosporine) [extracellular space] + H+ [extracellular space] → AM1c-glucuronide (cyclosporine) [cytosol] + H+ [cytosol]

88. Glucuronate transport in via proton symport N-(4-Hydroxyphenyl)Propanamide Glucuronide (AM5 Glucuronide) (AM5_GLCt2)
   N-(4-Hydroxyphenyl)Propanamide Glucuronide (AM5 Glucuronide) [extracellular space] + H+ [extracellular space] → N-(4-Hydroxyphenyl)Propanamide Glucuronide (AM5 Glucuronide) [cytosol] + H+ [cytosol]

89. beta-glucuronidase reaction product export N-(4-Hydroxyphenyl)Propanamide (AM5) (AM5te)
   N-(4-Hydroxyphenyl)Propanamide (AM5) [cytosol] → N-(4-Hydroxyphenyl)Propanamide (AM5) [extracellular space]

90. Glucuronate transport in via proton symport Desmethylnoralfentanil Glucuronide (AM6 Glucuronide) (AM6_GLCt2)
   Desmethylnoralfentanil Glucuronide (AM6 Glucuronide) [extracellular space] + H+ [extracellular space] → Desmethylnoralfentanil Glucuronide (AM6 Glucuronide) [cytosol] + H+ [cytosol]

91. beta-glucuronidase reaction product export Desmethylnoralfentanil (AM6) (AM6te)
   Desmethylnoralfentanil (AM6) [cytosol] → Desmethylnoralfentanil (AM6) [extracellular space]

92. Glucuronate transport in via proton symport Carboxylamiodarone Glucuronide (M19) (AMIO_C_GLCt2)
   Carboxylamiodarone Glucuronide (M19) [extracellular space] + H+ [extracellular space] → Carboxylamiodarone Glucuronide (M19) [cytosol] + H+ [cytosol]

93. beta-glucuronidase reaction product export Carboxylamiodarone (M12) (AMIO_Cte)
   Carboxylamiodarone (M12) [cytosol] → Carboxylamiodarone (M12) [extracellular space]

94. Glucuronate transport in via proton symport Amiodarone Glucuronide (M16) (AMIO_GLCt2)
   Amiodarone Glucuronide (M16) [extracellular space] + H+ [extracellular space] → Amiodarone Glucuronide (M16) [cytosol] + H+ [cytosol]

95. beta-glucuronidase reaction product export Amiodarone (AMIOte)
   Amiodarone [cytosol] → Amiodarone [extracellular space]

96. Glucuronate transport in via proton symport Amantadine M6 Glucuronide (AMNTD_M6_GLCt2)
   Amantadine M6 Glucuronide [extracellular space] + H+ [extracellular space] → Amantadine M6 Glucuronide [cytosol] + H+ [cytosol]

97. beta-glucuronidase reaction product export Oxidation Product Of M3 M6 (AMNTD_M6te)
   Oxidation Product Of M3 M6 [cytosol] → Oxidation Product Of M3 M6 [extracellular space]

98. Glucuronate transport in via proton symport 4-Aminobenzoylglycine Glucuronide (AMN_B_GLY_GLCt2)
   4-Aminobenzoylglycine Glucuronide [extracellular space] + H+ [extracellular space] → 4-Aminobenzoylglycine Glucuronide [cytosol] + H+ [cytosol]

99. beta-glucuronidase reaction product export 4-Aminobenzoylglycine (AMN_B_GLYte)
   4-Aminobenzoylglycine [cytosol] → 4-Aminobenzoylglycine [extracellular space]

100. arbutin transport via PEP:Pyr PTS (ARBTpts)
   Arbutin [extracellular space] + Phosphoenolpyruvate [cytosol] → Arbutin 6-phosphate [cytosol] + Pyruvate [cytosol]
   Genes: (SAG0055_RS119745 or SAG0055_RS115440) and unknown gene and (SAG0055_RS115440 or SAG0055_RS119745) and (SAG0055_RS115440 or SAG0055_RS119745) and SAG0055_RS119595

101. L-arabinose transport via ABC system (ARBabc), EC 3.6.3.17
   L-arabinose [extracellular space] + ATP [cytosol] + H2O [cytosol] → ADP [cytosol] + L-arabinose [cytosol] + H+ [cytosol] + phosphate [cytosol]
   Genes: unknown genes and SAG0055_RS116540) or SAG0055_RS112860

102. L-arginine transport via ABC system (ARGabc), EC 3.6.3.21
   L-arginine [extracellular space] + ATP [cytosol] + H2O [cytosol] → ADP [cytosol] + L-arginine [cytosol] + H+ [cytosol] + phosphate [cytosol]
   Genes: 1105255.3.1553_30.peg

103. Y+Lat2 Utilized Transport (r1667)
   L-arginine [extracellular space] + Ornithine [cytosol] ⇌ L-arginine [cytosol] + Ornithine [extracellular space]
   Genes: 1105255.3.313.peg or 1105255.3.379.peg

104. L arginine transport in via proton symport (ARGt2)
   L-arginine [extracellular space] + H+ [extracellular space] → L-arginine [cytosol] + H+ [cytosol]

105. arsenobetaine transport in via ABC system (ARSENBabc)
   Arsenobetaine [extracellular space] + ATP [cytosol] + H2O [cytosol] → ADP [cytosol] + Arsenobetaine [cytosol] + H+ [cytosol] + phosphate [cytosol]
   Genes: SAG0055_RS113405 and SAG0055_RS113400 and SAG0055_RS113405

106. arsenobetaine transport in via proton symport (ARSENBt2)
   Arsenobetaine [extracellular space] + H+ [extracellular space] ⇌ Arsenobetaine [cytosol] + H+ [cytosol]
   Genes: SAG0055_RS118515

107. L-asparagine reversible transport via proton symport (ASNt2r)
   L-asparagine [extracellular space] + H+ [extracellular space] ⇌ L-asparagine [cytosol] + H+ [cytosol]

108. L-aspartate reversible transport via proton symport (ASPt2r)
   L-aspartate [extracellular space] + H+ [extracellular space] ⇌ L-aspartate [cytosol] + H+ [cytosol]

109. beta-glucuronidase reaction product export atorvastatin-acid (ATVACIDte)
   atorvastatin-acid [cytosol] → atorvastatin-acid [extracellular space]

110. Glucuronate transport in via proton symport atorvastatin-acyl-glucuronide / G2 (ATVACYLGLUCt2)
   atorvastatin-acyl-glucuronide / G2 [extracellular space] + H+ [extracellular space] → atorvastatin-acyl-glucuronide / G2 [cytosol] + H+ [cytosol]

111. Glucuronate transport in via proton symport atorvastatin-ether-glucuronide -G1 (ATVETHGLUCt2)
   atorvastatin-ether-glucuronide -G1 [extracellular space] + H+ [extracellular space] → atorvastatin-ether-glucuronide -G1 [cytosol] + H+ [cytosol]

112. Glucuronate transport in via proton symport atorvastatin-lactone-ether-glucuronide / G3 (ATVLACGLUCt2)
   atorvastatin-lactone-ether-glucuronide / G3 [extracellular space] + H+ [extracellular space] → atorvastatin-lactone-ether-glucuronide / G3 [cytosol] + H+ [cytosol]

113. beta-glucuronidase reaction product export atorvastatin-lactone (ATVLACte)
   atorvastatin-lactone [cytosol] → atorvastatin-lactone [extracellular space]

114. Glucuronate transport in via proton symport Bis-(P-Hydroxy-Phenyl)-Pyridyl-2-Methane Glucuronide (BHPM_GLCt2)
   Bis-(P-Hydroxy-Phenyl)-Pyridyl-2-Methane Glucuronide [extracellular space] + H+ [extracellular space] → Bis-(P-Hydroxy-Phenyl)-Pyridyl-2-Methane Glucuronide [cytosol] + H+ [cytosol]

115. beta-glucuronidase reaction product export (Bis-(P-Hydroxyphenyl)-Pyridyl-2-Methane (BHPMte)
   (Bis-(P-Hydroxyphenyl)-Pyridyl-2-Methane [cytosol] → (Bis-(P-Hydroxyphenyl)-Pyridyl-2-Methane [extracellular space]

116. beta-glucuronidase reaction product export BILR 355 (BILR_355te)
   BILR 355 [cytosol] → BILR 355 [extracellular space]

117. Glucuronate transport in via proton symport BILR M10 (BILR_M10t2)
   BILR M10 [extracellular space] + H+ [extracellular space] → BILR M10 [cytosol] + H+ [cytosol]

118. Glucuronate transport in via proton symport BILR M12 (BILR_M12t2)
   BILR M12 [extracellular space] + H+ [extracellular space] → BILR M12 [cytosol] + H+ [cytosol]

119. beta-glucuronidase reaction product export BILR M14 (BILR_M14te)
   BILR M14 [cytosol] → BILR M14 [extracellular space]

120. Glucuronate transport in via proton symport BILR M15 (BILR_M15t2)
   BILR M15 [extracellular space] + H+ [extracellular space] → BILR M15 [cytosol] + H+ [cytosol]

121. Glucuronate transport in via proton symport BILR M16 (BILR_M16t2)
   BILR M16 [extracellular space] + H+ [extracellular space] → BILR M16 [cytosol] + H+ [cytosol]

122. beta-glucuronidase reaction product export BILR M7 (BILR_M7te)
   BILR M7 [cytosol] → BILR M7 [extracellular space]

123. Glucuronate transport in via proton symport Bosentan Glucuronide (BSN_GLCt2)
   Bosentan Glucuronide [extracellular space] + H+ [extracellular space] → Bosentan Glucuronide [cytosol] + H+ [cytosol]

124. beta-glucuronidase reaction product export Bosentan (BSNte)
   Bosentan [cytosol] → Bosentan [extracellular space]

125. Biotin transport via ABC system (BTNabc)
   ATP [cytosol] + Biotin [extracellular space] + H2O [cytosol] → ADP [cytosol] + Biotin [cytosol] + H+ [cytosol] + phosphate [cytosol]
   Genes: 1105255.3.1133_16.peg

126. Glucuronate transport in via proton symport Benzoic Acid Glucuronide (BZ_GLCt2)
   Benzoic Acid Glucuronide [extracellular space] + H+ [extracellular space] → Benzoic Acid Glucuronide [cytosol] + H+ [cytosol]

127. beta-glucuronidase reaction product export Benzoate (BZte)
   benzoate [cytosol] → benzoate [extracellular space]

128. Glucuronate transport in via proton symport (in),S-carboxy ibuprofen glucuronide (CARIBUPGLU_St2)
   S-carboxy ibuprofen glucuronide [extracellular space] + H+ [extracellular space] → S-carboxy ibuprofen glucuronide [cytosol] + H+ [cytosol]

129. beta-glucuronidase reaction product export,S-carboxy ibuprofen (CARIBUP_Ste)
   S-carboxy ibuprofen [cytosol] → S-carboxy ibuprofen [extracellular space]

130. Calcium transport via proton antiport, irreversible (CAt4i)
   calcium(2+) [extracellular space] + H+ [cytosol] → calcium(2+) [cytosol] + H+ [extracellular space]

131. Glucuronate transport in via proton symport Carbamazepine Glucuronide (CBZ_GLCt2)
   Carbamazepine Glucuronide [extracellular space] + H+ [extracellular space] → Carbamazepine Glucuronide [cytosol] + H+ [cytosol]

132. beta-glucuronidase reaction product export Carbamazepine (CBZte)
   Carbamazepine [cytosol] → Carbamazepine [extracellular space]

133. Glucuronate transport in via proton symport CD6168 Glucuronide (CD6168_GLCt2)
   CD6168 Glucuronide [extracellular space] + H+ [extracellular space] → CD6168 Glucuronide [cytosol] + H+ [cytosol]

134. beta-glucuronidase reaction product export CD6168 (CD6168te)
   CD6168 [cytosol] → CD6168 [extracellular space]

135. cellobiose transport via PEPPyr PTS (CELBpts)
   cellobiose [extracellular space] + Phosphoenolpyruvate [cytosol] → 6-Phospho-beta-D-glucosyl-(1,4)-D-glucose [cytosol] + Pyruvate [cytosol]
   Genes: (SAG0055_RS119935 and SAG0055_RS119925) or SAG0055_RS119930

136. L-cysteinylglycine transport via ABC system (CGLYabc)
   ATP [cytosol] + L-cysteinylglycine [extracellular space] + H2O [cytosol] → ADP [cytosol] + L-cysteinylglycine [cytosol] + H+ [cytosol] + phosphate [cytosol]
   Genes: SAG0055_RS114735 or (SAG0055_RS120795 or SAG0055_RS114725) or (SAG0055_RS120800 or SAG0055_RS114730) or (SAG0055_RS114715 or SAG0055_RS117835)

137. Glucuronate transport in via proton symport Chloramphenicol 3-Glucuronide (CHLPHNCL_GLCt2)
   Chloramphenicol 3-Glucuronide [extracellular space] + H+ [extracellular space] → Chloramphenicol 3-Glucuronide [cytosol] + H+ [cytosol]

138. beta-glucuronidase reaction product export Chloramphenicol (CHLPHNCLte)
   Chloramphenicol [cytosol] → Chloramphenicol [extracellular space]

139. choline transport via ABC system (CHLabc)
   ATP [cytosol] + Choline [extracellular space] + H2O [cytosol] → ADP [cytosol] + Choline [cytosol] + H+ [cytosol] + phosphate [cytosol]
   Genes: SAG0055_RS112455 and SAG0055_RS112460 and SAG0055_RS112465 and SAG0055_RS112450

140. Choline ABC transport (CHOLabc)
   ATP [cytosol] + Choline sulfate [extracellular space] + H2O [cytosol] → ADP [cytosol] + Choline sulfate [cytosol] + H+ [cytosol] + phosphate [cytosol]
   Genes: SAG0055_RS112465 and SAG0055_RS112450 and SAG0055_RS112460 and SAG0055_RS112455

141. Glucuronate transport in via proton symport Carboxycelecoxib Glucuronide (CLCXB_C_GLCt2)
   Carboxycelecoxib Glucuronide [extracellular space] + H+ [extracellular space] → Carboxycelecoxib Glucuronide [cytosol] + H+ [cytosol]

142. beta-glucuronidase reaction product export Carboxycelecoxib (CLCXB_Cte)
   Carboxycelecoxib [cytosol] → Carboxycelecoxib [extracellular space]

143. Glucuronate transport in via proton symport Celecoxib Glucuronide (CLCXB_GLCt2)
   Celecoxib Glucuronide [extracellular space] + H+ [extracellular space] → Celecoxib Glucuronide [cytosol] + H+ [cytosol]

144. beta-glucuronidase reaction product export Celecoxib (CLCXBte)
   Celecoxib [cytosol] → Celecoxib [extracellular space]

145. beta-glucuronidase reaction product export Clopidogrel Carboxylic Acid (CLOBI_Cte)
   Clopidogrel Carboxylic Acid [cytosol] → Clopidogrel Carboxylic Acid [extracellular space]

146. Glucuronate transport in via proton symport Clopidogrel Acyl-Beta-D-Glucuronide (CLOBI_GLCt2)
   Clopidogrel Acyl-Beta-D-Glucuronide [extracellular space] + H+ [extracellular space] → Clopidogrel Acyl-Beta-D-Glucuronide [cytosol] + H+ [cytosol]

147. CO2 Transporter via Diffusion (CO2t)
   CO2 [extracellular space] ⇌ CO2 [cytosol]

148. cobalt transport in/out via permease (no H+) (COBALTt5)
   Co2+ [cytosol] ⇌ Co2+ [extracellular space]
   Genes: SAG0055_RS116630 or SAG0055_RS113900 or SAG0055_RS119340

149. L-carnitine transport via ABC system (CRNabc)
   ATP [cytosol] + L-Carnitine [extracellular space] + H2O [cytosol] → ADP [cytosol] + L-Carnitine [cytosol] + H+ [cytosol] + phosphate [cytosol]
   Genes: SAG0055_RS112460 and SAG0055_RS112455 and SAG0055_RS112465 and SAG0055_RS112450

150. beta-glucuronidase reaction product export cerivastatin-M1 (CRVSM1te)
   cerivastatin-M1 [cytosol] → cerivastatin-M1 [extracellular space]

151. beta-glucuronidase reaction product export cerivastatin-M23 (CRVSM23te)
   cerivastatin-M23 [cytosol] → cerivastatin-M23 [extracellular space]

152. Crotono-betaine ABC transport (CTBTabc)
   ATP [cytosol] + crotonobetaine [extracellular space] + H2O [cytosol] → ADP [cytosol] + crotonobetaine [cytosol] + H+ [cytosol] + phosphate [cytosol]
   Genes: SAG0055_RS113400 and SAG0055_RS113405 and SAG0055_RS113405

153. Glucuronate transport in via proton symport cerivastatin-M1-glucuronide (CVM1GLUCt2)
   cerivastatin-M1-glucuronide [extracellular space] + H+ [extracellular space] → cerivastatin-M1-glucuronide [cytosol] + H+ [cytosol]

154. Glucuronate transport in via proton symport cerivastatin-M23-glucuronide (CVM23GLUCt2)
   cerivastatin-M23-glucuronide [extracellular space] + H+ [extracellular space] → cerivastatin-M23-glucuronide [cytosol] + H+ [cytosol]

155. L-cysteine transport via ABC system (CYSabc), EC 3.6.3.21
   ATP [cytosol] + L-cysteine [extracellular space] + H2O [cytosol] → ADP [cytosol] + L-cysteine [cytosol] + H+ [cytosol] + phosphate [cytosol]
   Genes: 1105255.3.1406_19.peg or 1105255.3.1407_20.peg or 1105255.3.1648_19.peg

156. Glucuronate transport in via proton symport Deaminated Amiodarone Glucuronide (M14) (DAA_GLCt2)
   Deaminated Amiodarone Glucuronide (M14) [extracellular space] + H+ [extracellular space] → Deaminated Amiodarone Glucuronide (M14) [cytosol] + H+ [cytosol]